One subsystem of 28025.291 (emmamglass/ProbioticsAndWomensHealth), a genome-scale metabolic model of Bifidobacterium animalis: 3 reactions and 3 genes.
The model file names no subsystems; reactions are grouped by the subsystem or pathway that their identifiers have in BiGG, VMH, KEGG or MetaCyc, so a group may be only a fragment of its pathway.
The model names genes by KEGG entries, such as blc:Balac_0125. These are probably homologs, not this organism's own genes.

- 2-Phenyl-1,3-propanediol monocarbamate + NAD ⇌ 3-Carbamoyl-2-phenylpropionaldehyde + NADH + H+ in the cytosol. 2-phenyl-1,3-propanediol monocarbamate:NAD+ oxidoreductase (EC 1.1.1.1), encoded by blc:Balac_0125 or psim:KR76_22225 or ban:BA_3566.
- 4-Hydroxy-5-phenyltetrahydro-1,3-oxazin-2-one + NAD → 5-Phenyl-1,3-oxazinane-2,4-dione + NADH + H+ in the cytosol. 4-hydroxy-5-phenyltetrahydro-1,3-oxazin-2-one:NAD+ oxidoreductase (EC 1.1.1.1), encoded by blc:Balac_0125 or psim:KR76_22225 or ban:BA_3566.
- Aldophosphamide + NADH + H+ ⇌ Alcophosphamide + NAD in the cytosol. alcophosphamide:NAD+ oxidoreductase (EC 1.1.1.1), encoded by blc:Balac_0125 or psim:KR76_22225 or ban:BA_3566.

Genes: blc:Balac_0125, psim:KR76_22225, ban:BA_3566

Subsystem: Drug metabolism - cytochrome P450